1496.17314.PATRIC.KEGGprot.bhi (csbl/cdifficile_diet_interactions): Glyoxylate and dicarboxylate metabolism
Organism: an organism or community that the file does not name
9 reactions and 19 genes.
The model file names no subsystems; reactions are grouped by the subsystem or pathway that their identifiers have in BiGG, VMH, KEGG or MetaCyc, so a group may be only a fragment of its pathway.
Gene identifiers with a prefix, such as cdc:CD196_2655, appear to be sequence matches in KEGG and can belong to other species.

- Glycerate + NADP <-> Tartronate semialdehyde + NADPH + H+ in the cytosol. (R)-Glycerate:NADP+ oxidoreductase (EC 1.1.1.60), encoded by cdc:CD196_2655.
- NAD + Glycerate <-> NADH + H+ + Tartronate semialdehyde in the cytosol. 2-Hydroxy-3-Oxopropionate Reductase (EC 1.1.1.60), encoded by cdc:CD196_2655.
- NAD + Glycine + Tetrahydrofolate <-> NADH + CO2 + NH3 + 5-10-Methylenetetrahydrofolate in the cytosol. Aminomethyltransferase (EC 1.4.4.2, 1.8.1.4, 2.1.2.10), encoded by cdc:CD196_1581 or cdc:CD196_1580 or cdf:CD630_07290 or cdc:CD196_0040 or dsl:Dacsa_3563 or cdf:CD630_07230.
- 2-Phosphoglycolate + H2O -> Glycolate + Phosphate in the cytosol. Phosphoglycolate Phosphatase, Glyoxysomal (EC 3.1.3.18), encoded by cdc:CD196_2412 or cdc:CD196_3397.
- O2 + Glycolate -> Glyoxalate + H2O2 in the cytosol. (S)-2-Hydroxy-Acid Oxidase (EC 1.1.3.15), encoded by cdf:CD630_11730 or bts:Btus_1991.
- 4-Hydroxy-2-oxoglutarate <-> Pyruvate + Glyoxalate in the cytosol. 2-Keto-4-Hydroxyglutaric Aldolase (EC 4.1.3.16, 4.1.3.42), encoded by cdc:CD196_3441.
- Oxalate + H+ -> CO2 + Formate in the cytosol. Oxalate Decarboxylase (EC 4.1.1.2), encoded by bbar:RHAL1_03023.
- NAD + Formate -> NADH + CO2 in the cytosol. Nad+ Oxidoreductase (EC 1.17.1.9, 1.2.1.2), encoded by laqu:R2C4_16760 or pab:PAB2442 or colw:A3Q33_18170 or tos:Theos_1375 or sth:STH3295.
- 2 H2O2 -> 2 H2O + O2 in the cytosol. CAT (EC 1.11.1.21, 1.11.1.6), encoded by rsa:RSal33209_0845.

Genes: cdc:CD196_2655, laqu:R2C4_16760, pab:PAB2442, colw:A3Q33_18170, tos:Theos_1375, sth:STH3295, cdc:CD196_1581, cdc:CD196_1580, cdf:CD630_07290, cdc:CD196_0040, dsl:Dacsa_3563, cdf:CD630_07230, cdc:CD196_2412, cdc:CD196_3397, cdf:CD630_11730, bts:Btus_1991, bbar:RHAL1_03023, cdc:CD196_3441, rsa:RSal33209_0845